Alternate Carbon Metabolism in Anaerostipes caccae DSM 14662
Subsystem of EMBL GEMs Anaerostipes caccae DSM 14662, a genome-scale metabolic model of Anaerostipes caccae DSM 14662. It holds 84 reactions and 95 genes.
The model file names no subsystems; reactions are grouped by the subsystem or pathway that their identifiers have in BiGG, VMH, KEGG or MetaCyc, so a group may be only a fragment of its pathway.

1. 5-dehydro-D-gluconate reductase (5DGLCNR), EC 1.1.1.69
   5-Dehydro-D-gluconate + H+ + NADPH <=> D-Gluconate + NADP+  (cytosol)
   Genes: WP_050754270.1

2. Arbutin 6-phosphate glucohydrolase (AB6PGH), EC 3.2.1.86
   Arbutin 6-phosphate + H2O => D-Glucose 6-phosphate + Hydroquinone  (cytosol)
   Genes: WP_006566623.1

3. Phosphoglucomutase (PGMT), EC 5.4.2.5
   D-Glucose 1-phosphate <=> D-Glucose 6-phosphate  (cytosol)
   Genes: WP_006566844.1 or WP_006568032.1 or gpmI [WP_009291157_1] or LCQ53_RS13665 [WP_009291189_1] or WP_039946880.1

4. Alpha,alpha-trehalose-phosphate synthase (UDP-forming) (TRE6PS), EC 2.4.1.15
   D-Glucose 6-phosphate + UDPglucose => H+ + Alpha,alpha'-Trehalose 6-phosphate + UDP  (cytosol)

5. Trehalose-6-phosphate hydrolase (TRE6PH), EC 3.2.1.93
   H2O + Alpha,alpha'-Trehalose 6-phosphate => D-Glucose 6-phosphate + D-Glucose  (cytosol)
   Genes: WP_006566518.1

6. Acetyl-CoA:acetoacetyl-CoA transferase (ACACCT), EC 2.8.3.8
   Acetoacetate + Acetyl-CoA => Acetoacetyl-CoA + Acetate  (cytosol)
   Genes: LCQ53_RS09720 [WP_006568737_1] and LCQ53_RS09725 [WP_009289219_1]

7. N-acetylmuramate 6-phosphate hydrolase (ACM6PH), EC 4.2.1.126
   N-acetylmuramate 6-phosphate + H2O => N-Acetyl-D-glucosamine 6-phosphate + D-Lactate  (cytosol)

8. N-acetylglucosamine-6-phosphate deacetylase (AGDC), EC 3.5.1.25
   N-Acetyl-D-glucosamine 6-phosphate + H2O => Acetate + D-Glucosamine 6-phosphate  (cytosol)
   Genes: WP_006565445.1

9. Glucosamine-6-phosphate deaminase (G6PDA), EC 3.5.99.6
   D-Glucosamine 6-phosphate + H2O => D-Fructose 6-phosphate + Ammonium  (cytosol)
   Genes: WP_006567853.1 or nagB [WP_009291147_1] or WP_039947010.1

10. D-fructose 6-phosphate phosphatase (F6PP)
   D-Fructose 6-phosphate + H2O => D-Fructose + Phosphate  (cytosol)
   Genes: LCQ53_RS01105 [WP_006565898_1] or LCQ53_RS09835 [WP_006568711_1]

11. Hexokinase (D-fructose:ATP) (HEX7), EC 2.7.1.4
   ATP + D-Fructose => ADP + D-Fructose 6-phosphate + H+  (cytosol)
   Genes: LCQ53_RS12035 [WP_006566002_1] or LCQ53_RS05925 [WP_006568429_1]

12. Mannitol-1-phosphate 5-dehydrogenase (M1PD), EC 1.1.1.17
   D-Mannitol 1-phosphate + NAD+ <=> D-Fructose 6-phosphate + H+ + NADH  (cytosol)
   Genes: WP_006565474.1 or WP_006567090.1 or LCQ53_RS04890 [WP_009290929_1]

13. Mannose-6-phosphate isomerase (MAN6PI), EC 5.3.1.8
   D-Mannose 6-phosphate <=> D-Fructose 6-phosphate  (cytosol)
   Genes: LCQ53_RS13040 [WP_006568883_1]

14. Sorbitol-6-phosphate dehydrogenase (SBTPD), EC 1.1.1.140
   NAD+ + D-Sorbitol 6-phosphate <=> D-Fructose 6-phosphate + H+ + NADH  (cytosol)
   Genes: LCQ53_RS08365 [WP_006567687_1]

15. N-acetylmannosamine 6-phosphate epimerase (AMANAPEr), EC 5.1.3.9
   N-Acetyl-D-mannosamine 6-phosphate <=> N-Acetyl-D-glucosamine 6-phosphate  (cytosol)
   Genes: WP_006567095.1

16. Adenosine hydrolase (ADNUC), EC 3.2.2.8
   Adenosine + H2O => Adenine + D-Ribose  (cytosol)
   Genes: WP_006567108.1

17. Ribokinase (RBK), EC 2.7.1.15
   ATP + D-Ribose => ADP + H+ + Alpha-D-Ribose 5-phosphate  (cytosol)
   Genes: WP_006567120.1 or WP_006567557.1 or LCQ53_RS05925 [WP_006568429_1] or LCQ53_RS14880 [WP_009289744_1] or WP_039946492.1

18. Phosphopentomutase (PPM), EC 5.4.2, 5.4.2.2, 5.4.2.7
   Alpha-D-Ribose 1-phosphate <=> Alpha-D-Ribose 5-phosphate  (cytosol)
   Genes: WP_006567165.1

19. Ribose 5-phosphate phosphatase (R5PP)
   H2O + Alpha-D-Ribose 5-phosphate => Phosphate + D-Ribose  (cytosol)
   Genes: LCQ53_RS01105 [WP_006565898_1] or LCQ53_RS09835 [WP_006568711_1]

20. Alcohol dehydrogenase (methanol) (ALCD1), EC 1.1.1.244
   Methanol + NAD+ <=> Formaldehyde + H+ + NADH  (cytosol)
   Genes: WP_039946816.1

21. Alcohol dehydrogenase (glycerol) (ALCD19), EC 1.1.1.72
   D-Glyceraldehyde + H+ + NADH <=> Glycerol + NAD+  (cytosol)
   Genes: WP_006569060.1

22. Glycerol dehydrogenase (GLYCDx), EC 1.1.1.6
   Glycerol + NAD+ => Dihydroxyacetone + H+ + NADH  (cytosol)
   Genes: WP_006567677.1 or LCQ53_RS08110 [WP_006567890_1]

23. Glycerol kinase (GLYK), EC 2.7.1.30
   ATP + Glycerol => ADP + Glycerol 3-phosphate + H+  (cytosol)
   Genes: WP_006567424.1

24. Glycerol-3-phosphate dehydrogenase (NADP) (G3PD2), EC 1.1.1.94
   Glycerol 3-phosphate + NADP+ <=> Dihydroxyacetone phosphate + H+ + NADPH  (cytosol)
   Genes: LCQ53_RS07445 [WP_006565482_1] or LCQ53_RS13590 [WP_006567384_1]

25. Tagatose-bisphosphate aldolase (TGBPA), EC 4.1.2.40
   D-Tagatose 1,6-biphosphate <=> Dihydroxyacetone phosphate + Glyceraldehyde 3-phosphate  (cytosol)

26. Glycerol-3-phosphatase (G3PT), EC 3.1.3.21
   Glycerol 3-phosphate + H2O => Glycerol + Phosphate  (cytosol)
   Genes: LCQ53_RS01105 [WP_006565898_1] or LCQ53_RS09835 [WP_006568711_1]

27. Alcohol dehydrogenase (butanol) (ALCD4), EC 1.1.1, 1.1.1.-
   NAD+ + Butanol <=> Butanal + H+ + NADH  (cytosol)
   Genes: LCQ53_RS08320 [WP_006567696_1] or WP_006569060.1 or WP_039946816.1

28. Allantoate amidohydrolase (ALLTAMH), EC 3.5.3.9
   Allantoate + 2 H+ + 2 H2O => CO2 + 2 Ammonium + (-)-Ureidoglycolate  (cytosol)
   Genes: LCQ53_RS06540 [WP_009290121_1]

29. N-acetyl-D-mannosamine kinase (AMANK), EC 2.7.1.60
   N-Acetyl-D-mannosamine + ATP => N-Acetyl-D-mannosamine 6-phosphate + ADP + H+  (cytosol)
   Genes: hprK [WP_006566144_1]

30. L-fucose isomerase (ARABDI), EC 5.3.1.3
   D Arabinose <=> D-Ribulose  (cytosol)
   Genes: WP_006565834.1

31. L-arabinose isomerase (ARAI), EC 5.3.1.4
   L-Arabinose <=> L-Ribulose  (cytosol)

32. L-ribulokinase (L-ribulose) (RBK_L1), EC 2.7.1.16
   ATP + L-Ribulose => ADP + H+ + L-Ribulose 5-phosphate  (cytosol)
   Genes: LCQ53_RS01750 [WP_006569056_1]

33. L-ribulose-phosphate 4-epimerase (RBP4E), EC 5.1.3.4
   L-Ribulose 5-phosphate <=> D-Xylulose 5-phosphate  (cytosol)
   Genes: LCQ53_RS07540 [WP_006565500_1] or WP_006568144.1

34. L-ascorbate 6-phosphate lactonase (ASCBPL), EC 3.1.1.-
   L-ascorbate-6-phosphate + H2O => 3-keto-L-gulonate-6-phosphate + H+  (cytosol)

35. 3-keto-L-gulonate 6-phosphate decarboxylase (KG6PDC), EC 4.1.1.85
   3-keto-L-gulonate-6-phosphate + H+ => CO2 + L-Xylulose 5-phosphate  (cytosol)

36. L-xylulose 5-phosphate 3-epimerase (X5PL3E), EC 5.1.3.22
   L-Xylulose 5-phosphate => L-Ribulose 5-phosphate  (cytosol)
   Genes: WP_006568144.1

37. 6-phospho-beta-glucosidase (BGLA1)
   H2O + 6pgg c => D-Glucose 6-phosphate + D-Glucose  (cytosol)
   Genes: WP_006566623.1

38. Acetyl-CoA:butyrate-CoA transferase (BUTCT), EC 2.8.3.8
   Acetyl-CoA + Butyrate (n-C4:0) => Acetate + Butanoyl-CoA  (cytosol)
   Genes: LCQ53_RS09720 [WP_006568737_1] and LCQ53_RS09725 [WP_009289219_1]

39. 3,5-cyclic-nucleotide phosphodiesterase (CDGUNPD)
   H2O + Cyclic diguanosine monophosphate => H+ + 5-Phosphoguanylyl(3->5)guanosine  (cytosol)
   Genes: LCQ53_RS16065 [WP_006566824_1] or WP_006566849.1 or WP_006566979.1 or WP_006568311.1 or WP_006568703.1 or WP_006569025.1 or WP_039946511.1 or WP_039946767.1 or WP_083774661.1

40. Cytidine hydrolase (CYTDH), EC 3.2.2.8
   Cytidine + H2O => Cytosine + D-Ribose  (cytosol)
   Genes: WP_006567108.1 or LCQ53_RS14865 [WP_006567112_1]

41. 2-dehydro-3-deoxygluconokinase (DDGLK), EC 2.7.1.45
   2-Dehydro-3-deoxy-D-gluconate + ATP => 2-Dehydro-3-deoxy-D-gluconate 6-phosphate + ADP + H+  (cytosol)
   Genes: LCQ53_RS08535 [WP_006567653_1] or LCQ53_RS05925 [WP_006568429_1]

42. Deoxyribokinase (DRBK), EC 2.7.1.15
   ATP + Deoxyribose => 2-Deoxy-D-ribose 5-phosphate + ADP + H+  (cytosol)
   Genes: LCQ53_RS05925 [WP_006568429_1] or WP_039946492.1

43. Deoxyribose-phosphate aldolase (DRPA), EC 4.1.2.4
   2-Deoxy-D-ribose 5-phosphate => Acetaldehyde + Glyceraldehyde 3-phosphate  (cytosol)
   Genes: WP_006565618.1 or deoC [WP_006565991_1] or WP_006566026.1

44. Aldehyde dehydrogenase (acetaldehyde, NAD) (ALDD2x), EC 1.2.1.5
   Acetaldehyde + H2O + NAD+ => Acetate + 2 H+ + NADH  (cytosol)
   Genes: WP_006566997.1

45. Phosphopentomutase 2 (deoxyribose) (PPM2), EC 5.4.2.7
   2-Deoxy-D-ribose 1-phosphate <=> 2-Deoxy-D-ribose 5-phosphate  (cytosol)
   Genes: WP_006567165.1

46. Beta-fructofuranosidase (FFSD), EC 3.2.1.26
   H2O + Sucrose 6-phosphate => D-Fructose + D-Glucose 6-phosphate  (cytosol)
   Genes: WP_006566003.1 or WP_006567049.1

47. Formyl-CoA Transferase (FORCT), EC 2.8.3.16
   Formyl-CoA + Oxalate <=> Formate + Oxalyl-CoA  (cytosol)
   Genes: LCQ53_RS06500 [WP_006568280_1]

48. Fructose-1-phosphate kinase (FRUK), EC 2.7.1.56
   ATP + D-Fructose 1-phosphate => ADP + D-Fructose 1,6-bisphosphate + H+  (cytosol)
   Genes: pfkB [WP_006568138_1] or pfkB [WP_022261191_1]

49. A-galactosidase (melibiose) (GALS3), EC 3.2.1.22
   H2O + Melibiose => D-Galactose + D-Glucose  (cytosol)
   Genes: WP_006565839.1 or LCQ53_RS13615 [WP_006567377_1]

50. Galactokinase (GALKr), EC 2.7.1.6
   ATP + D-Galactose <=> ADP + Alpha-D-Galactose 1-phosphate + H+  (cytosol)
   Genes: WP_006566492.1

51. Galactitol-1-phosphate dehydrogenase (GLTPD), EC 1.1.1.251, 1.1.1.
   Galactitol 1-phosphate + NAD+ <=> H+ + NADH + D-Tagatose 6-phosphate  (cytosol)
   Genes: WP_006566513.1 or WP_006567961.1 or LCQ53_RS01850 [WP_039947153_1]

52. Phosphofructokinase (PFK_2), EC 2.7.1.56
   ATP + D-Tagatose 6-phosphate => ADP + H+ + D-Tagatose 1,6-biphosphate  (cytosol)
   Genes: pfkA [WP_006566089_1] or WP_006569078.1

53. Hydroxypyruvate isomerase (HPYRI), EC 5.3.1.22
   Hydroxypyruvate <=> 2-Hydroxy-3-oxopropanoate  (cytosol)
   Genes: WP_006566336.1 or WP_039946196.1

54. Tartronate semialdehyde reductase (TRSARr), EC 1.1.1.60
   2-Hydroxy-3-oxopropanoate + H+ + NADH <=> (R)-Glycerate + NAD+  (cytosol)
   Genes: WP_006567682.1

55. Acetyl-CoA:hexanoate-CoA transferase (HXCT), EC 2.8.3.8
   Acetyl-CoA + Hexanoate (n-C6:0) => Acetate + Hexanoyl-CoA (n-C6:0CoA)  (cytosol)
   Genes: LCQ53_RS09720 [WP_006568737_1] and LCQ53_RS09725 [WP_009289219_1]

56. Ketoinositol reductase (INOSR)
   Myo-Inositol + NADP+ <=> H+ + NADPH + 2-Inosose  (cytosol)
   Genes: WP_006567102.1 or WP_006567616.1

57. B-galactosidase (LACZ), EC 3.2.1.23
   H2O + Lactose => D-Galactose + D-Glucose  (cytosol)
   Genes: WP_006565862.1

58. Lacaldehyde reductase (S-propane-1,2-diol forming) (LCARS), EC 1.1.1.77
   H+ + L-Lactaldehyde + NADH <=> (S)-Propane-1,2-diol + NAD+  (cytosol)
   Genes: WP_006566997.1 or fucO [WP_006567892_1] or WP_006568749.1

59. 2-Oxobutanoate formate lyase (OBTFL), EC 2.3.1.54
   2-Oxobutanoate + CoA => Formate + Propanoyl-CoA  (cytosol)
   Genes: (WP_006566169.1 and WP_006566170.1) or (WP_006567105.1 and WP_006568686.1) or (pflB [WP_006568412_1] and pflA [WP_006568413_1])

60. Pyruvate synthase (POR3b)
   2-Oxobutanoate + CoA + Ferredoxin (oxidized form 4:2) <=> CO2 + H+ + Propanoyl-CoA + Ferredoxin (reduced form 4:2)  (cytosol)

61. 3-methyl-2-oxopentanoate dehydrogenase (ferredoxin) (VOR3b)
   (S)-3-Methyl-2-oxopentanoate + CoA + Ferredoxin (oxidized form 4:2) <=> CO2 + H+ + 2-Methylbutanoyl-CoA + Ferredoxin (reduced form 4:2)  (cytosol)

62. Phosphate acetyltransferase (PTA2), EC 2.3.1.8
   Phosphate + Propanoyl-CoA => CoA + Propanoyl phosphate  (cytosol)
   Genes: pta [WP_006565854_1]

63. Propionate kinase (PPAKr), EC 2.7.2.15
   ADP + Propanoyl phosphate <=> ATP + Propionate (n-C3:0)  (cytosol)
   Genes: WP_039946194.1

64. Acetate-CoA ligase (ADP-forming) (ACCOAL), EC 6.2.1.13
   ATP + CoA + Propionate (n-C3:0) => ADP + Phosphate + Propanoyl-CoA  (cytosol)

65. Phosphoglycolate phosphatase (PGLYCP), EC 3.1.3.18
   2-Phosphoglycolate + H2O => Glycolate + Phosphate  (cytosol)
   Genes: WP_006565759.1 or WP_006566382.1

66. Phosphomannomutase (PMANM), EC 5.4.2.8
   D-Mannose 1-phosphate <=> D-Mannose 6-phosphate  (cytosol)
   Genes: WP_006568163.1

67. Mannose 6-phosphate phosphatase (MN6PP)
   H2O + D-Mannose 6-phosphate => D-Mannose + Phosphate  (cytosol)
   Genes: LCQ53_RS01105 [WP_006565898_1] or LCQ53_RS09835 [WP_006568711_1]

68. Sucrose hydrolyzing enzyme (SUCR), EC 3.2.1.48
   H2O + Sucrose => D-Fructose + D-Glucose  (cytosol)
   Genes: WP_006566003.1 or WP_006566518.1 or WP_006567049.1

69. UDPglucose 4-epimerase (UDPG4E), EC 5.1.3.2
   UDPglucose <=> UDPgalactose  (cytosol)

70. Uridine hydrolase (URIH), EC 3.2.2.3
   H2O + Uridine => D-Ribose + Uracil  (cytosol)
   Genes: WP_006567108.1 or LCQ53_RS14865 [WP_006567112_1]

71. Xylose isomerase (XYLI1), EC 5.3.1.5
   D-Xylose <=> D-Xylulose  (cytosol)

72. Xylulokinase (XYLK), EC 2.7.1.17
   ATP + D-Xylulose => ADP + H+ + D-Xylulose 5-phosphate  (cytosol)
   Genes: WP_006565399.1 or WP_006566184.1 or LCQ53_RS01750 [WP_006569056_1]

73. Amylomaltase (maltotriose) (AMALT1), EC 2.4.1.25
   Maltose + Maltotriose => D-Glucose + Maltotetraose  (cytosol)
   Genes: malQ [WP_006567497_1]

74. Amylomaltase (maltotetraose) (AMALT2), EC 2.4.1.25
   Maltose + Maltotetraose => D-Glucose + Maltopentaose  (cytosol)
   Genes: malQ [WP_006567497_1]

75. Amylomaltase (maltopentaose) (AMALT3), EC 2.4.1.25
   Maltose + Maltopentaose => D-Glucose + Maltohexaose  (cytosol)
   Genes: malQ [WP_006567497_1]

76. Amylomaltase (maltohexaose) (AMALT4), EC 2.4.1.25
   Maltose + Maltohexaose => D-Glucose + Maltoheptaose  (cytosol)
   Genes: malQ [WP_006567497_1]

77. Maltodextrin glucosidase (maltoheptaose) (MLTG5), EC 3.2.1.20
   H2O + Maltoheptaose => D-Glucose + Maltohexaose  (cytosol)
   Genes: WP_006565839.1 or WP_006566439.1 or WP_006566518.1

78. Maltodextrin glucosidase (maltohexaose) (MLTG4), EC 3.2.1.20
   H2O + Maltohexaose => D-Glucose + Maltopentaose  (cytosol)
   Genes: WP_006565839.1 or WP_006566439.1 or WP_006566518.1

79. Maltodextrin glucosidase (maltopentaose) (MLTG3), EC 3.2.1.74
   H2O + Maltopentaose => D-Glucose + Maltotetraose  (cytosol)
   Genes: WP_006565839.1 or WP_006566439.1 or WP_006566518.1

80. Maltodextrin glucosidase (maltotetraose) (MLTG2)
   H2O + Maltotetraose => D-Glucose + Maltotriose  (cytosol)
   Genes: WP_006565839.1 or WP_006566439.1 or WP_006566518.1

81. Maltodextrin glucosidase (maltotriose) (MLTG1), EC 3.2.1.20
   H2O + Maltotriose => D-Glucose + Maltose  (cytosol)
   Genes: WP_006565839.1 or WP_006566439.1 or WP_006566518.1

82. Maltodextrin phosphorylase (maltopentaose) (MLTP1), EC 2.4.1.1
   Maltopentaose + Phosphate <=> D-Glucose 1-phosphate + Maltotetraose  (cytosol)
   Genes: LCQ53_RS00875 [WP_006565840_1]

83. Maltodextrin phosphorylase (maltohexaose) (MLTP2), EC 2.4.1.1
   Maltohexaose + Phosphate <=> D-Glucose 1-phosphate + Maltopentaose  (cytosol)
   Genes: LCQ53_RS00875 [WP_006565840_1]

84. Maltodextrin phosphorylase (maltoheptaose) (MLTP3), EC 2.4.1.1
   Maltoheptaose + Phosphate <=> D-Glucose 1-phosphate + Maltohexaose  (cytosol)
   Genes: LCQ53_RS00875 [WP_006565840_1]